A KEGG organism pathway
Organism: Allomeiothermus silvanus (Prokaryotes > Bacteria > Deinococcota > Allomeiothermus)
Projected from a reference pathway through KEGG orthologs, so not all of it need apply to this organism.

## Reaction sequence 1
1) Pyruvate => (S)-2-Acetolactate. (S)-2-Acetolactate + CO2 <=> 2 Pyruvate (R00226, EC 2.2.1.6). Catalysed by acetolactate synthase I/II/III large subunit: Mesil_2145; acetolactate synthase I/III small subunit: Mesil_2144.
2) (S)-2-Acetolactate <=> 3-Hydroxy-3-methyl-2-oxobutanoic acid (R05071, EC 1.1.1.86). Catalysed by ketol-acid reductoisomerase: Mesil_2142.
3) 3-Hydroxy-3-methyl-2-oxobutanoic acid => (R)-2,3-Dihydroxy-3-methylbutanoate. (R)-2,3-Dihydroxy-3-methylbutanoate + NADP+ <=> 3-Hydroxy-3-methyl-2-oxobutanoic acid + NADPH + H+ (R04440, EC 1.1.1.86). Catalysed by ketol-acid reductoisomerase: Mesil_2142.
  Alternative to steps 2-3: (S)-2-Acetolactate => (R)-2,3-Dihydroxy-3-methylbutanoate. (R)-2,3-Dihydroxy-3-methylbutanoate + NADP+ <=> (S)-2-Acetolactate + NADPH + H+ (R04439, EC 1.1.1.86). Catalysed by ketol-acid reductoisomerase: Mesil_2142.
4) (R)-2,3-Dihydroxy-3-methylbutanoate => 3-Methyl-2-oxobutanoic acid. (R)-2,3-Dihydroxy-3-methylbutanoate <=> 3-Methyl-2-oxobutanoic acid + H2O (R04441, EC 4.2.1.9). Catalysed by dihydroxy-acid dehydratase: Mesil_1599.
5) 3-Methyl-2-oxobutanoic acid <=> L-Valine. L-Valine + 2-Oxoglutarate <=> 3-Methyl-2-oxobutanoic acid + L-Glutamate (R01214, EC 2.6.1.42). Catalysed by branched-chain amino acid aminotransferase: Mesil_0041, Mesil_0662.
6) New starting compound: 2-Oxobutanoate => (S)-2-Aceto-2-hydroxybutanoate. Pyruvate + 2-Oxobutanoate <=> (S)-2-Aceto-2-hydroxybutanoate + CO2 (R08648, EC 2.2.1.6). Catalysed by acetolactate synthase I/II/III large subunit: Mesil_2145; acetolactate synthase I/III small subunit: Mesil_2144.
7) (S)-2-Aceto-2-hydroxybutanoate <=> (R)-3-Hydroxy-3-methyl-2-oxopentanoate (R05069, EC 1.1.1.86). Catalysed by ketol-acid reductoisomerase: Mesil_2142.
8) (R)-3-Hydroxy-3-methyl-2-oxopentanoate => (R)-2,3-Dihydroxy-3-methylpentanoate. (R)-2,3-Dihydroxy-3-methylpentanoate + NADP+ <=> (R)-3-Hydroxy-3-methyl-2-oxopentanoate + NADPH + H+ (R05068, EC 1.1.1.86). Catalysed by ketol-acid reductoisomerase: Mesil_2142.
9) (R)-2,3-Dihydroxy-3-methylpentanoate => (S)-3-Methyl-2-oxopentanoic acid. (R)-2,3-Dihydroxy-3-methylpentanoate <=> (S)-3-Methyl-2-oxopentanoic acid + H2O (R05070, EC 4.2.1.9). Catalysed by dihydroxy-acid dehydratase: Mesil_1599.
10) (S)-3-Methyl-2-oxopentanoic acid <=> L-Isoleucine. L-Isoleucine + 2-Oxoglutarate <=> (S)-3-Methyl-2-oxopentanoic acid + L-Glutamate (R02199, EC 2.6.1.42). Catalysed by branched-chain amino acid aminotransferase: Mesil_0041, Mesil_0662.

## Reaction sequence 2
1) Oxaloacetate + Acetyl-CoA => Citrate. Citrate + CoA <=> Acetyl-CoA + H2O + Oxaloacetate (R00351, EC 2.3.3.5). Catalysed by 2-methylcitrate synthase: Mesil_1621.
2) Citrate => Isocitrate. Citrate <=> cis-Aconitate + H2O (R01325, EC 4.2.1.3). Catalysed by aconitate hydratase A / 2-methylisocitrate dehydratase: Mesil_2127. Then: Isocitrate <=> cis-Aconitate + H2O (R01900, EC 4.2.1.3). Catalysed by aconitate hydratase A / 2-methylisocitrate dehydratase: Mesil_2127. Alternatively: Citrate <=> Isocitrate (R01324, EC 4.2.1.3). Catalysed by aconitate hydratase A / 2-methylisocitrate dehydratase: Mesil_2127.
3) Isocitrate => 2-Oxoglutarate. Isocitrate + NADP+ <=> Oxalosuccinate + NADPH + H+ (R01899, EC 1.1.1.42). Catalysed by isocitrate dehydrogenase: Mesil_1295, Mesil_1684. Then: Oxalosuccinate <=> 2-Oxoglutarate + CO2 (R00268, EC 1.1.1.42). Catalysed by isocitrate dehydrogenase: Mesil_1295, Mesil_1684. Alternatively: Isocitrate + NADP+ <=> 2-Oxoglutarate + CO2 + NADPH + H+ (R00267, EC 1.1.1.42). Catalysed by isocitrate dehydrogenase: Mesil_1295, Mesil_1684.

## Reaction sequence 3
1) L-2-Aminoadipate => LysW-gamma-L-alpha-aminoadipate. L-2-Aminoadipate + alpha-Aminoadipate carrier protein LysW + ATP <=> LysW-gamma-L-alpha-aminoadipate + ADP + Orthophosphate (R09775, EC 6.3.2.43). Catalysed by [lysine-biosynthesis-protein LysW]---L-2-aminoadipate ligase: Mesil_0438.
2) LysW-gamma-L-alpha-aminoadipate => LysW-gamma-L-alpha-aminoadipyl 6-phosphate. LysW-gamma-L-alpha-aminoadipate + ATP <=> LysW-gamma-L-alpha-aminoadipyl 6-phosphate + ADP (R09776, EC 2.7.2.17). Catalysed by [amino group carrier protein]-L-2-aminoadipate/L-glutamate 6-kinase: Mesil_0435.
3) LysW-gamma-L-alpha-aminoadipyl 6-phosphate => LysW-gamma-L-alpha-aminoadipate 6-semialdehyde. LysW-gamma-L-alpha-aminoadipyl 6-phosphate + NADPH + H+ <=> LysW-gamma-L-alpha-aminoadipate 6-semialdehyde + NADP+ + Orthophosphate (R09777, EC 1.2.1.103). Catalysed by [amino group carrier protein]-6-phospho-L-2-aminoadipate/5-phospho-L-glutamate reductase: Mesil_0436.
4) LysW-gamma-L-alpha-aminoadipate 6-semialdehyde => LysW-gamma-L-lysine. LysW-gamma-L-alpha-aminoadipate 6-semialdehyde + L-Glutamate <=> LysW-gamma-L-lysine + 2-Oxoglutarate (R09778, EC 2.6.1.118). Catalysed by [amino-group carrier protein]-gamma-(L-lysyl/L-ornithyl)-L-glutamate aminotransferase: Mesil_0348.
5) LysW-gamma-L-lysine => L-Lysine. LysW-gamma-L-lysine + H2O <=> L-Lysine + alpha-Aminoadipate carrier protein LysW (R09779, EC 3.5.1.130). Catalysed by [amino group carrier protein]-lysine/ornithine hydrolase: Mesil_0347.

## Reaction sequence 4
1) 2-Oxoglutarate + Acetyl-CoA => (R)-2-Hydroxybutane-1,2,4-tricarboxylate. Acetyl-CoA + H2O + 2-Oxoglutarate <=> (R)-2-Hydroxybutane-1,2,4-tricarboxylate + CoA (R00271, EC 2.3.3.14). Catalysed by homocitrate synthase: Mesil_0445.
2) (R)-2-Hydroxybutane-1,2,4-tricarboxylate => (Z)-But-1-ene-1,2,4-tricarboxylate. (R)-2-Hydroxybutane-1,2,4-tricarboxylate <=> (Z)-But-1-ene-1,2,4-tricarboxylate + H2O (R03444, EC 4.2.1.114). Catalysed by methanogen homoaconitase large subunit: Mesil_0442; methanogen homoaconitase small subunit: Mesil_0441.
3) (Z)-But-1-ene-1,2,4-tricarboxylate => Homoisocitrate. Homoisocitrate <=> (Z)-But-1-ene-1,2,4-tricarboxylate + H2O (R04371, EC 4.2.1.114). Catalysed by methanogen homoaconitase large subunit: Mesil_0442; methanogen homoaconitase small subunit: Mesil_0441.
  Alternative to steps 2-3: (R)-2-Hydroxybutane-1,2,4-tricarboxylate <=> Homoisocitrate (R09720, EC 4.2.1.114). Catalysed by methanogen homoaconitase large subunit: Mesil_0442; methanogen homoaconitase small subunit: Mesil_0441.
4) Homoisocitrate => 2-Oxoadipate. Homoisocitrate + NAD+ <=> 2-Oxoadipate + CO2 + NADH + H+ (R01934, EC 1.1.1.87). Catalysed by homoisocitrate dehydrogenase: Mesil_1337.

## Reaction sequence 5
1) 3-Methyl-2-oxobutanoic acid + Acetyl-CoA => alpha-Isopropylmalate. alpha-Isopropylmalate + CoA <=> Acetyl-CoA + 3-Methyl-2-oxobutanoic acid + H2O (R01213, EC 2.3.3.13). Catalysed by 2-isopropylmalate synthase: Mesil_2140, Mesil_2141.
2) alpha-Isopropylmalate => (2R,3S)-3-Isopropylmalate. alpha-Isopropylmalate <=> 2-Isopropylmaleate + H2O (R03968, EC 4.2.1.33). Catalysed by 3-isopropylmalate/(R)-2-methylmalate dehydratase large subunit: Mesil_1604; 3-isopropylmalate/(R)-2-methylmalate dehydratase small subunit: Mesil_1602. Then: (2R,3S)-3-Isopropylmalate <=> 2-Isopropylmaleate + H2O (R04001, EC 4.2.1.33). Catalysed by 3-isopropylmalate/(R)-2-methylmalate dehydratase large subunit: Mesil_1604; 3-isopropylmalate/(R)-2-methylmalate dehydratase small subunit: Mesil_1602.
3) (2R,3S)-3-Isopropylmalate => 4-Methyl-2-oxopentanoate. (2R,3S)-3-Isopropylmalate + NAD+ <=> (2S)-2-Isopropyl-3-oxosuccinate + NADH + H+ (R04426, EC 1.1.1.85). Catalysed by 3-isopropylmalate dehydrogenase: Mesil_1601. Then: 4-Methyl-2-oxopentanoate + CO2 <=> (2S)-2-Isopropyl-3-oxosuccinate (R01652). Non-enzymatic.

## Reaction sequence 6 (genes listed for only part of it)
1) L-Glutamate => N-Acetyl-L-glutamate. Acetyl-CoA + L-Glutamate <=> CoA + N-Acetyl-L-glutamate (R00259, EC 2.3.1.1). Catalysed by amino-acid N-acetyltransferase: Mesil_2358; glutamate N-acetyltransferase / amino-acid N-acetyltransferase: Mesil_2807.
2) N-Acetyl-L-glutamate => N-Acetyl-L-glutamate 5-phosphate. ATP + N-Acetyl-L-glutamate <=> ADP + N-Acetyl-L-glutamate 5-phosphate (R02649, EC 2.7.2.8). Catalysed by acetylglutamate kinase: Mesil_2870.
3) N-Acetyl-L-glutamate 5-phosphate => N-Acetyl-L-glutamate 5-semialdehyde. N-Acetyl-L-glutamate 5-semialdehyde + Orthophosphate + NADP+ <=> N-Acetyl-L-glutamate 5-phosphate + NADPH + H+ (R03443, EC 1.2.1.38). Catalysed by N-acetyl-gamma-glutamyl-phosphate reductase: Mesil_2809.
4) N-Acetyl-L-glutamate 5-semialdehyde => N-Acetylornithine. Reaction R02283. No gene is listed for this step.
5) N-Acetylornithine => L-Ornithine. N-Acetylornithine + L-Glutamate <=> L-Ornithine + N-Acetyl-L-glutamate (R02282, EC 2.3.1.35). Catalysed by glutamate N-acetyltransferase / amino-acid N-acetyltransferase: Mesil_2807.

## Reaction sequence 7 (genes listed for only part of it)
1) L-Glutamate => LysW-L-glutamate. Reaction R10929. No gene is listed for this step.
2) LysW-L-glutamate => LysW-L-glutamyl 5-phosphate. LysW-L-glutamate + ATP <=> LysW-L-glutamyl 5-phosphate + ADP (R10930, EC 2.7.2.19). Catalysed by [amino group carrier protein]-L-2-aminoadipate/L-glutamate 6-kinase: Mesil_0435.
3) LysW-L-glutamyl 5-phosphate => LysW-L-glutamate 5-semialdehyde. LysW-L-glutamyl 5-phosphate + NADPH + H+ <=> LysW-L-glutamate 5-semialdehyde + NADP+ + Orthophosphate (R10931, EC 1.2.1.106). Catalysed by [amino group carrier protein]-6-phospho-L-2-aminoadipate/5-phospho-L-glutamate reductase: Mesil_0436.
4) LysW-L-glutamate 5-semialdehyde => LysW-L-ornithine. LysW-L-glutamate 5-semialdehyde + L-Glutamate <=> LysW-L-ornithine + 2-Oxoglutarate (R10932, EC 2.6.1.-). Catalysed by [amino-group carrier protein]-gamma-(L-lysyl/L-ornithyl)-L-glutamate aminotransferase: Mesil_0348.
5) LysW-L-ornithine => L-Ornithine. LysW-L-ornithine + H2O <=> L-Ornithine + alpha-Aminoadipate carrier protein LysW (R10933, EC 3.5.1.132). Catalysed by [amino group carrier protein]-lysine/ornithine hydrolase: Mesil_0347.

## Reaction sequence 8 (genes listed for only part of it)
1) Pyruvate => (R)-2-Methylmalate. Reaction R07399. No gene is listed for this step.
2) (R)-2-Methylmalate => 2-Methylmaleate. (R)-2-Methylmalate <=> 2-Methylmaleate + H2O (R03896, EC 4.2.1.35). Catalysed by 3-isopropylmalate/(R)-2-methylmalate dehydratase large subunit: Mesil_1604; 3-isopropylmalate/(R)-2-methylmalate dehydratase small subunit: Mesil_1602.
3) 2-Methylmaleate => D-erythro-3-Methylmalate. 2-Methylmaleate + H2O <=> D-erythro-3-Methylmalate (R03898, EC 4.2.1.35). Catalysed by 3-isopropylmalate/(R)-2-methylmalate dehydratase large subunit: Mesil_1604; 3-isopropylmalate/(R)-2-methylmalate dehydratase small subunit: Mesil_1602.
4) D-erythro-3-Methylmalate => 2-Oxobutanoate. 2-Oxobutanoate + CO2 + NADH + H+ <=> D-erythro-3-Methylmalate + NAD+ (R00994, EC 1.1.1.85). Catalysed by 3-isopropylmalate dehydrogenase: Mesil_1601.

## Further reactions
  (R)-(Homo)2-citrate => cis-(Homo)2-aconitate. (R)-(Homo)2-citrate <=> cis-(Homo)2-aconitate + H2O (R10392, EC 4.2.1.114). Catalysed by methanogen homoaconitase large subunit: Mesil_0442; methanogen homoaconitase small subunit: Mesil_0441.
  cis-(Homo)2-aconitate => (-)-threo-Iso(homo)2-citrate. cis-(Homo)2-aconitate + H2O <=> (-)-threo-Iso(homo)2-citrate (R10393, EC 4.2.1.114). Catalysed by methanogen homoaconitase large subunit: Mesil_0442; methanogen homoaconitase small subunit: Mesil_0441.
  (R)-(Homo)2-citrate <=> (-)-threo-Iso(homo)2-citrate (R10391, EC 4.2.1.114). Catalysed by methanogen homoaconitase large subunit: Mesil_0442; methanogen homoaconitase small subunit: Mesil_0441.
  (R)-(Homo)3-citrate => cis-(Homo)3-aconitate. (R)-(Homo)3-citrate <=> cis-(Homo)3-aconitate + H2O (R10395, EC 4.2.1.114). Catalysed by methanogen homoaconitase large subunit: Mesil_0442; methanogen homoaconitase small subunit: Mesil_0441.
  cis-(Homo)3-aconitate => (-)-threo-Iso(homo)3-citrate. cis-(Homo)3-aconitate + H2O <=> (-)-threo-Iso(homo)3-citrate (R10396, EC 4.2.1.114). Catalysed by methanogen homoaconitase large subunit: Mesil_0442; methanogen homoaconitase small subunit: Mesil_0441.
  (R)-(Homo)3-citrate <=> (-)-threo-Iso(homo)3-citrate (R10394, EC 4.2.1.114). Catalysed by methanogen homoaconitase large subunit: Mesil_0442; methanogen homoaconitase small subunit: Mesil_0441.
  L-Aspartate => 4-Phospho-L-aspartate. ATP + L-Aspartate <=> ADP + 4-Phospho-L-aspartate (R00480, EC 2.7.2.4). Catalysed by aspartate kinase: Mesil_1711.
  4-Phospho-L-aspartate => L-Aspartate 4-semialdehyde. L-Aspartate 4-semialdehyde + Orthophosphate + NADP+ <=> 4-Phospho-L-aspartate + NADPH + H+ (R02291, EC 1.2.1.11). Catalysed by aspartate-semialdehyde dehydrogenase: Mesil_2173.
  Links 2-Oxoglutarate + L-Phenylalanine and L-Glutamate + Phenylpyruvate. L-Phenylalanine + 2-Oxoglutarate <=> Phenylpyruvate + L-Glutamate (R00694, EC 2.6.1.1). Catalysed by aspartate aminotransferase: Mesil_3018.
  Links 2-Oxoglutarate + L-Tyrosine and L-Glutamate + 3-(4-Hydroxyphenyl)pyruvate. L-Tyrosine + 2-Oxoglutarate <=> 3-(4-Hydroxyphenyl)pyruvate + L-Glutamate (R00734, EC 2.6.1.1). Catalysed by aspartate aminotransferase: Mesil_3018.
  2-Oxoglutarate => Succinyl-CoA. 2-Oxoglutarate + CoA + NAD+ <=> Succinyl-CoA + CO2 + NADH + H+ (R08549, EC 1.2.1.105). Catalysed by 2-oxoglutarate dehydrogenase E1 component: Mesil_1943; dihydrolipoyl dehydrogenase: Mesil_1132, Mesil_1945; 2-oxoglutarate dehydrogenase E2 component (dihydrolipoamide succinyltransferase): Mesil_1944.
  Homoisocitrate => Oxaloglutarate. Homoisocitrate + NAD+ <=> Oxaloglutarate + NADH + H+ (R04862, EC 1.1.1.87). Catalysed by homoisocitrate dehydrogenase: Mesil_1337.
  Oxaloglutarate => 2-Oxoadipate. Oxaloglutarate <=> 2-Oxoadipate + CO2 (R01936, EC 1.1.1.87). Catalysed by homoisocitrate dehydrogenase: Mesil_1337.
  2-Oxoadipate => Glutaryl-CoA. 2-Oxoadipate + CoA + NAD+ <=> Glutaryl-CoA + CO2 + NADH + H+ (R01933, EC 1.2.1.-). Catalysed by dihydrolipoyl dehydrogenase: Mesil_1132, Mesil_1945; 2-oxoglutarate dehydrogenase E2 component (dihydrolipoamide succinyltransferase): Mesil_1944.
  2-Oxoadipate <=> L-2-Aminoadipate. L-2-Aminoadipate + 2-Oxoglutarate <=> 2-Oxoadipate + L-Glutamate (R01939, EC 2.6.1.39). Catalysed by 2-aminoadipate transaminase: Mesil_0712, Mesil_2567.
  Pyruvate => Acetyl-CoA. Pyruvate + CoA + NAD+ <=> Acetyl-CoA + CO2 + NADH + H+ (R00209, EC 1.2.1.104). Catalysed by pyruvate dehydrogenase E1 component subunit alpha: Mesil_1852; pyruvate dehydrogenase E1 component subunit beta: Mesil_1851; pyruvate dehydrogenase E1 component: Mesil_3112; dihydrolipoyl dehydrogenase: Mesil_1132, Mesil_1945; pyruvate dehydrogenase E2 component (dihydrolipoyllysine-residue acetyltransferase): Mesil_3113.
  3-Methyl-2-oxobutanoic acid => 2-Methylpropanoyl-CoA. 3-Methyl-2-oxobutanoic acid + CoA + NAD+ <=> 2-Methylpropanoyl-CoA + CO2 + NADH + H+ (R01210, EC 1.2.1.25). Catalysed by 2-oxoisovalerate dehydrogenase E1 component subunit alpha: Mesil_1136; 2-oxoisovalerate dehydrogenase E1 component subunit beta: Mesil_1135; dihydrolipoyl dehydrogenase: Mesil_1132, Mesil_1945; 2-oxoisovalerate dehydrogenase E2 component (dihydrolipoyl transacylase): Mesil_1134.
  2-Oxobutanoate <=> (S)-2-Aminobutanoate. (S)-2-Aminobutanoate + 2-Oxoglutarate <=> 2-Oxobutanoate + L-Glutamate (R10991, EC 2.6.1.42). Catalysed by branched-chain amino acid aminotransferase: Mesil_0041, Mesil_0662.
  (S)-3-Methyl-2-oxopentanoic acid => (S)-2-Methylbutanoyl-CoA. (S)-3-Methyl-2-oxopentanoic acid + CoA + NAD+ <=> (S)-2-Methylbutanoyl-CoA + CO2 + NADH + H+ (R03171, EC 1.2.1.25). Catalysed by 2-oxoisovalerate dehydrogenase E1 component subunit alpha: Mesil_1136; 2-oxoisovalerate dehydrogenase E1 component subunit beta: Mesil_1135; dihydrolipoyl dehydrogenase: Mesil_1132, Mesil_1945; 2-oxoisovalerate dehydrogenase E2 component (dihydrolipoyl transacylase): Mesil_1134.
  Oxaloacetate <=> L-Aspartate. L-Aspartate + 2-Oxoglutarate <=> Oxaloacetate + L-Glutamate (R00355, EC 2.6.1.1). Catalysed by aspartate aminotransferase: Mesil_3018.
  alpha-Isopropylmalate => (2R,3S)-3-Isopropylmalate. (2R,3S)-3-Isopropylmalate <=> alpha-Isopropylmalate (R10170, EC 4.2.1.33). Catalysed by 3-isopropylmalate/(R)-2-methylmalate dehydratase large subunit: Mesil_1604; 3-isopropylmalate/(R)-2-methylmalate dehydratase small subunit: Mesil_1602.
  (2R,3S)-3-Isopropylmalate => 4-Methyl-2-oxopentanoate. (2R,3S)-3-Isopropylmalate + NAD+ <=> 4-Methyl-2-oxopentanoate + CO2 + NADH + H+ (R10052, EC 1.1.1.85). Catalysed by 3-isopropylmalate dehydrogenase: Mesil_1601.
  4-Methyl-2-oxopentanoate <=> L-Leucine. L-Leucine + 2-Oxoglutarate <=> 4-Methyl-2-oxopentanoate + L-Glutamate (R01090, EC 2.6.1.42). Catalysed by branched-chain amino acid aminotransferase: Mesil_0041, Mesil_0662.
  4-Methyl-2-oxopentanoate => 3-Methylbutanoyl-CoA. 4-Methyl-2-oxopentanoate + CoA + NAD+ <=> 3-Methylbutanoyl-CoA + CO2 + NADH + H+ (R01651, EC 1.2.1.25). Catalysed by 2-oxoisovalerate dehydrogenase E1 component subunit alpha: Mesil_1136; 2-oxoisovalerate dehydrogenase E1 component subunit beta: Mesil_1135; dihydrolipoyl dehydrogenase: Mesil_1132, Mesil_1945; 2-oxoisovalerate dehydrogenase E2 component (dihydrolipoyl transacylase): Mesil_1134.
  L-Alanine <=> Pyruvate. L-Alanine + Glyoxylate <=> Pyruvate + Glycine (R00369, EC 2.6.1.44, 2.6.1.-). Catalysed by alanine-glyoxylate transaminase / serine-glyoxylate transaminase / serine-pyruvate transaminase: Mesil_0977; 2-aminoadipate transaminase: Mesil_0712, Mesil_2567.
  2-(2'-Methylthio)ethylmalic acid <=> 3-(2'-Methylthio)ethylmalic acid (R08620, EC 4.2.1.170). Catalysed by 3-isopropylmalate/(R)-2-methylmalate dehydratase large subunit: Mesil_1604.
  Links 2-Oxo-5-methylthiopentanoic acid and Homomethionine. 2-Oxo-5-methylthiopentanoic acid + L-Amino acid <=> Homomethionine + 2-Oxo acid (R08622, EC 2.6.1.-). Catalysed by branched-chain amino acid aminotransferase: Mesil_0041, Mesil_0662.
  2-(3'-Methylthio)propylmalic acid <=> 3-(3'-Methylthio)propylmalic acid (R08624, EC 4.2.1.170). Catalysed by 3-isopropylmalate/(R)-2-methylmalate dehydratase large subunit: Mesil_1604.
  Links 2-Oxo-6-methylthiohexanoic acid and Dihomomethionine. 2-Oxo-6-methylthiohexanoic acid + L-Amino acid <=> Dihomomethionine + 2-Oxo acid (R08626, EC 2.6.1.-). Catalysed by branched-chain amino acid aminotransferase: Mesil_0041, Mesil_0662.
  2-(4'-Methylthio)butylmalic acid <=> 3-(4'-Methylthio)butylmalic acid (R08628, EC 4.2.1.170). Catalysed by 3-isopropylmalate/(R)-2-methylmalate dehydratase large subunit: Mesil_1604.
  2-(5'-Methylthio)pentylmalic acid <=> 3-(5'-Methylthio)pentylmalic acid (R08634, EC 4.2.1.170). Catalysed by 3-isopropylmalate/(R)-2-methylmalate dehydratase large subunit: Mesil_1604.
  2-(6'-Methylthio)hexylmalic acid <=> 3-(6'-Methylthio)hexylmalic acid (R08641, EC 4.2.1.170). Catalysed by 3-isopropylmalate/(R)-2-methylmalate dehydratase large subunit: Mesil_1604.
  2-(7'-Methylthio)heptylmalic acid <=> 3-(7'-Methylthio)heptylmalic acid (R08645, EC 4.2.1.170). Catalysed by 3-isopropylmalate/(R)-2-methylmalate dehydratase large subunit: Mesil_1604.

This pathway is 2-Oxocarboxylic acid metabolism - Allomeiothermus silvanus.
KEGG pathway msv01210
Class: Pathway map

## Modules complete in this genome
  Valine/isoleucine biosynthesis, pyruvate => valine / 2-oxobutanoate => isoleucine (M00019)
  Lysine biosynthesis, mediated by LysW, 2-aminoadipate => lysine (M00031)
  Citrate cycle, first carbon oxidation, oxaloacetate => 2-oxoglutarate (M00010)
  Citrate cycle, second carbon oxidation, 2-oxoglutarate => oxaloacetate (M00011)
  Lysine biosynthesis, 2-oxoglutarate => 2-oxoadipate (M00433)
  Leucine biosynthesis, 2-oxoisovalerate => 2-oxoisocaproate (M00432)
  Pyruvate oxidation, pyruvate => acetyl-CoA (M00307)
